Organism: Mus musculus
Category: Metabolic

Description
A triglyceride (TG, triacylglycerol, TAG, or triacylglyceride) is an ester derived from glycerol and three fatty acids. Triglycerides are the main constituents of body fat in humans and other animals, as well as vegetable fat. They are also present in the blood to enable the bidirectional transference of adipose fat and blood glucose from the liver, and are a major component of human skin oils (Wikipedia). De novo biosynthesis of triglycerides is also known as the phosphatidic acid pathway, and it is mainly associated with the liver and adipose tissue. All membrane-localized enzymes are coloured dark green in the image. First, dihydroxyacetone phosphate (or glycerone phosphate) from glycolysis is used by the cytosolic enzyme glycerol-3-phosphate dehydrogenase [NAD(+)] to synthesize sn-glycerol 3-phosphate. Second, the mitochondrial outer membrane enzyme glycerol-3-phosphate acyltransferase esterifies an acyl-group to the sn-1 position of sn-glycerol 3-phosphate to form 1-acyl-sn-glycerol 3-phosphate (lysophosphatidic acid or LPA). The next three steps are localized to the endoplasmic reticulum membrane. The enzyme 1-acyl-sn-glycerol-3-phosphate acyltransferase converts LPA into phosphatidic acid (1,2-diacyl-sn-glycerol 3-phosphate) by esterifying an acyl-group to the sn-2 position of the glycerol backbone. Next, magnesium-dependent phosphatidate phosphatase catalyzes the conversion of phosphatidic acid into diacylglycerol. Last, the enzyme diacylglycerol O-acyltransferase synthesizes triacylglycerol from diacylglycerol and a fatty acyl-CoA.

Reactions
1. NADH + Dihydroxyacetone phosphate + Hydrogen Ion => NAD + Glycerol 3-phosphate; enzyme: Glycerol-3-phosphate dehydrogenase [NAD(+)], cytoplasmic (Gpd1)
2. Palmitoleyl-CoA + Glycerol 3-phosphate => Coenzyme A + LPA(16:1(9Z)/0:0); enzyme: Glycerol-3-phosphate acyltransferase 1, mitochondrial (Gpam)
3. Transport: LPA(16:1(9Z)/0:0) [Mitochondrial Outer Membrane] => LPA(16:1(9Z)/0:0) [Endoplasmic Reticulum Membrane]
4. Eicosanoyl-CoA + LPA(16:1(9Z)/0:0) => Coenzyme A + PA(16:1(9Z)/20:0); enzyme: 1-acyl-sn-glycerol-3-phosphate acyltransferase beta (Agpat2)
5. Water + PA(16:1(9Z)/20:0) => DG(16:1(9Z)/20:0/0:0) + Phosphate; enzyme: Phosphatidate phosphatase LPIN1 (Lpin1)
6. Eicosanoyl-CoA + DG(16:1(9Z)/20:0/0:0) => Coenzyme A + TG(16:1(9Z)/20:0/20:0)[iso3]; enzyme: Diacylglycerol O-acyltransferase 1 (Dgat1)

Linked pathways
Glycolysis via Dihydroxyacetone phosphate

Proteins
Diacylglycerol O-acyltransferase 1 (Dgat1, Q9Z2A7); Glycerol-3-phosphate acyltransferase 1, mitochondrial (Gpam, Q61586); Phosphatidate phosphatase LPIN1 (Lpin1, Q91ZP3); 1-acyl-sn-glycerol-3-phosphate acyltransferase beta (Agpat2, Q8K3K7); Glycerol-3-phosphate dehydrogenase [NAD(+)], cytoplasmic (Gpd1, P13707)

Metabolites
Coenzyme A; DG(16:1(9Z)/20:0/0:0); Dihydroxyacetone phosphate; Eicosanoyl-CoA; Glycerol 3-phosphate; Hydrogen Ion; LPA(16:1(9Z)/0:0); NAD; NADH; PA(16:1(9Z)/20:0); Palmitoleyl-CoA; Phosphate; TG(16:1(9Z)/20:0/20:0)[iso3]; Water

Pathway: De Novo Triacylglycerol Biosynthesis TG(16:1(9Z)/20:0/20:0) (SMP0065644, PW066654)